One subsystem of AGORA2 Acinetobacter baumannii UMB001, a genome-scale metabolic model of Acinetobacter baumannii UMB001, version 2.01: 4 reactions and 8 genes.

1. Malonate decarboxylase, EC 4.1.1.89
   Malonate + H+ → Acetate + CO2  (cytosol)
   Genes: UMB001_RS0115160 and unknown gene and UMB001_RS0115170 and unknown genes and UMB001_RS0115180 and UMB001_RS0115175

2. NADPH protein-disulfide oxidoreductase
   NADP+ + Protein dithiol ⇌ H+ + NADPH + Protein disulfide  (cytosol)
   Genes: UMB001_RS0117625

3. Tricarballylate oxidase
   Ubiquinone-8 + Tricarballylate → cis-Aconitate + Ubiquinol-8  (cytosol)
   Genes: UMB001_RS0112615 and UMB001_RS0112620

4. Peptide-methionine thioredoxin-disulfide S-oxidoreductase
   H2O + Peptide-L-methionine + Oxidized thioredoxin ⇌ Peptide-L-methionine (R)-S-oxide + Reduced thioredoxin  (cytosol)
   Genes: UMB001_RS0112325

Subsystem: Others